Tyrosine, Tryptophan, and Phenylalanine Metabolism in an organism or community that the file does not name
Subsystem of P1_C6 (Mvgnu/glyclact), a genome-scale metabolic model of an organism or community that the file does not name. It holds 20 reactions and 24 genes.
The model file names no subsystems; reactions are grouped by the subsystem or pathway that their identifiers have in BiGG, VMH, KEGG or MetaCyc, so a group may be only a fragment of its pathway.

reaction | equation | compartment | EC | gene rule | PMID
DDPA: 3-deoxy-D-arabino-heptulosonate 7-phosphate synthetase | D-Erythrose 4-phosphate + H2O + Phosphoenolpyruvate → 2-Dehydro-3-deoxy-D-arabino-heptonate 7-phosphate + Phosphate | cytosol | 2.5.1.54 | BHEGOBKO_02500 | -
DHQS: 3-dehydroquinate synthase | 2-Dehydro-3-deoxy-D-arabino-heptonate 7-phosphate → 3-Dehydroquinate + Phosphate | cytosol | 4.2.3.4 | BHEGOBKO_00591 or BHEGOBKO_01225 | -
DHQTi: 3-dehydroquinate dehydratase, irreversible | 3-Dehydroquinate → 3-Dehydroshikimate + H2O | cytosol | 4.2.1.10 | BHEGOBKO_00557 or BHEGOBKO_05583 or BHEGOBKO_05709 | -
SHK3Dr: Shikimate dehydrogenase | 3-Dehydroshikimate + H+ + NADPH ⇌ NADP+ + Shikimate | cytosol | 1.1.1.25, 1.1.1.282 | BHEGOBKO_00690 | -
SHKK: Shikimate kinase | ATP + Shikimate → ADP + H+ + Shikimate 5-phosphate | cytosol | 2.7.1.71 | BHEGOBKO_00591 or BHEGOBKO_02352 | -
PSCVT: 3-phosphoshikimate 1-carboxyvinyltransferase | Phosphoenolpyruvate + Shikimate 5-phosphate ⇌ 5-O-(1-Carboxyvinyl)-3-phosphoshikimate + Phosphate | cytosol | 2.5.1.19 | BHEGOBKO_02495 | -
CHORS: Chorismate synthase | 5-O-(1-Carboxyvinyl)-3-phosphoshikimate → Chorismate + Phosphate | cytosol | 4.2.3.5 | BHEGOBKO_01226 | -
ANS: Anthranilate synthase | Chorismate + L-Glutamine → Anthranilate + L-Glutamate + H+ + Pyruvate | cytosol | 4.1.3.27 | BHEGOBKO_05169 or BHEGOBKO_05534 or (BHEGOBKO_05169 and BHEGOBKO_05170) | -
ANPRT: Anthranilate phosphoribosyltransferase | Anthranilate + 5-Phospho-alpha-D-ribose 1-diphosphate → Diphosphate + N-(5-Phospho-D-ribosyl)anthranilate | cytosol | 2.4.2.18 | BHEGOBKO_05168 or BHEGOBKO_05169 | -
PRAIi: Phosphoribosylanthranilate isomerase (irreversible) | N-(5-Phospho-D-ribosyl)anthranilate → 1-(2-Carboxyphenylamino)-1-deoxy-D-ribulose 5-phosphate | cytosol | 5.3.1.24 | BHEGOBKO_05166 | -
IGPS: Indole-3-glycerol-phosphate synthase | 1-(2-Carboxyphenylamino)-1-deoxy-D-ribulose 5-phosphate + H+ → C'-(3-Indolyl)-glycerol 3-phosphate + CO2 + H2O | cytosol | 4.1.1.48 | BHEGOBKO_05167 | -
TRPS1: Tryptophan synthase (indoleglycerol phosphate) | C'-(3-Indolyl)-glycerol 3-phosphate + L-Serine → Glyceraldehyde 3-phosphate + H2O + L-Tryptophan | cytosol | 4.2.1.20 | BHEGOBKO_05164 or BHEGOBKO_05165 or (BHEGOBKO_05164 and BHEGOBKO_05165) | -
TRPS3: Tryptophan synthase (indoleglycerol phosphate) | C'-(3-Indolyl)-glycerol 3-phosphate → Glyceraldehyde 3-phosphate + Indole | cytosol | 4.1.2.8, 4.2.1.20 | BHEGOBKO_05164 or BHEGOBKO_05165 | -
TRPS2: Tryptophan synthase (indole) | Indole + L-Serine → H2O + L-Tryptophan | cytosol | 4.2.1.122, 4.2.1.20 | BHEGOBKO_05165 or (BHEGOBKO_05164 and BHEGOBKO_05165) | -
PHETA1: Phenylalanine transaminase | 2-Oxoglutarate + L-Phenylalanine ⇌ L-Glutamate + Phenylpyruvate | cytosol | 2.6.1.1, 2.6.1.5, 2.6.1.57, 2.6.1.9 | BHEGOBKO_01224 or BHEGOBKO_02497 | -
TYRTA: Tyrosine transaminase | 2-Oxoglutarate + L-Tyrosine ⇌ 3-(4-Hydroxyphenyl)pyruvate + L-Glutamate | cytosol | 2.6.1.1, 2.6.1.5, 2.6.1.57, 2.6.1.9 | BHEGOBKO_01224 or BHEGOBKO_02497 | -
CHORM: Chorismate mutase | Chorismate → Prephenate | cytosol | 5.4.99.5 | BHEGOBKO_02500 or BHEGOBKO_03754 | -
PPND: Prephenate dehydrogenase | NAD+ + Prephenate → 3-(4-Hydroxyphenyl)pyruvate + CO2 + NADH | cytosol | 1.3.1.12 | BHEGOBKO_02496 | -
PPNDH: Prephenate dehydratase | H+ + Prephenate → CO2 + H2O + Phenylpyruvate | cytosol | 4.2.1.51, 4.2.1.91 | BHEGOBKO_04458 | -
INDPYRD: Indole 3 pyruvate decarboxylase | H+ + Indolepyruvate ⇌ CO2 + Indole 3 acetaldehyde | cytosol | 4.1.1.43, 4.1.1.74 | BHEGOBKO_02751 | -

Genes: BHEGOBKO_05168, BHEGOBKO_05169, BHEGOBKO_05534, BHEGOBKO_05170, BHEGOBKO_02500, BHEGOBKO_03754, BHEGOBKO_01226, BHEGOBKO_00591, BHEGOBKO_01225, BHEGOBKO_00557, BHEGOBKO_05583, BHEGOBKO_05709, BHEGOBKO_05167, BHEGOBKO_02751, BHEGOBKO_01224, BHEGOBKO_02497, BHEGOBKO_02496, BHEGOBKO_04458, BHEGOBKO_05166, BHEGOBKO_02495, BHEGOBKO_00690, BHEGOBKO_02352, BHEGOBKO_05164, BHEGOBKO_05165